One subsystem of 85698.0 (lanl/friendlyNets), a genome-scale metabolic model of Achromobacter xylosoxidans: 7 reactions and 4 genes.
The model file names no subsystems; reactions are grouped by the subsystem or pathway that their identifiers have in BiGG, VMH, KEGG or MetaCyc, so a group may be only a fragment of its pathway.

1. Maltodextrin glucosidase (maltotriose), EC 2.4.1.8, 3.2.1.20
   H2O + Amylotriose ⇌ D-Glucose + Maltose  (cytosol)
   Genes: WP_054499950.1

2. Amylomaltase (maltotetraose), EC 2.4.1.25, 2.4.1.8, 3.2.1.20
   Maltose + Maltotetraose ⇌ D-Glucose + Maltopentaose  (cytosol)
   Genes: WP_112957814.1

3. Amylomaltase (maltopentaose), EC 2.4.1.25, 2.4.1.8, 3.2.1.20
   Maltose + Maltopentaose ⇌ Maltohexaose + D-Glucose  (cytosol)
   Genes: WP_112957814.1

4. Amylomaltase (maltotriose), EC 2.4.1.25, 2.4.1.8, 3.2.1.20
   Amylotriose + Maltose ⇌ D-Glucose + Maltotetraose  (cytosol)
   Genes: WP_112957814.1

5. maltose glucohydrolase, EC 3.2.1.20
   Maltose + H2O → 2 D-Glucose  (cytosol)
   Genes: WP_054499950.1

6. Maltose alpha-D-glucosylmutase, EC 5.4.99.16
   Maltose ⇌ TRHL  (cytosol)
   Genes: WP_112958089.1

7. CTP:alpha-D-glucose-1-phosphate cytidylyltransferase, EC 2.7.7.33
   CTP + Glucose-1-phosphate → PPi + CDP-glucose  (cytosol)
   Genes: WP_070540226.1

Genes: WP_054499950.1, WP_112957814.1, WP_112958089.1, WP_070540226.1

Subsystem: Starch and sucrose metabolism